Gut microbiome atlas model msp_0279: Ubiquinone and other terpenoid-quinone biosynthesis
Organism: Cloacibacillus porcorum (metagenomic species pangenome msp_0279)
8 reactions.
The model file names no subsystems; reactions are grouped by the subsystem or pathway that their identifiers have in BiGG, VMH, KEGG or MetaCyc, so a group may be only a fragment of its pathway.

reaction | equation | compartment | EC | gene rule | PMID
rxn00527: L-Tyrosine:2-oxoglutarate aminotransferase | 2-Oxoglutarate + L-Tyrosine <=> L-Glutamate + p-hydroxyphenylpyruvate | cytosol | 2.6.1.1, 2.6.1.1, 2.6.1.9, 2.6.1.5, 2.6.1.57, 2.6.1.9 | - | -
rxn03395: 2-octaprenyl-6-hydroxyphenol methylase | S-Adenosyl-L-methionine + 2-Octaprenyl-6-hydroxyphenol => S-Adenosyl-homocysteine + H+ + 2-Octaprenyl-6-methoxyphenol | cytosol | 2.1.1.64 | - | -
rxn11946: 3-demethylubiquinone-9 3-o-methyltransferase | S-Adenosyl-L-methionine + 2-Octaprenyl-3-methyl-5-hydroxy-6-methoxy-1,4-benzoquinone <=> S-Adenosyl-homocysteine + Ubiquinone-8 | cytosol | 2.1.1.64 | - | -
rxn14029: S-adenosyl-L-methionine:3-polyprenylcatechol 1-O-methyltransferase | S-Adenosyl-L-methionine + 3-Polyprenylcatechol <=> S-Adenosyl-homocysteine + 2-Polyprenyl-6-methoxyphenol | cytosol | 2.1.1.- | - | -
rxn03397 | S-Adenosyl-L-methionine + 2-Octaprenyl-6-methoxy-1,4-benzoquinone => S-Adenosyl-homocysteine + H+ + 2-Octaprenyl-3-methyl-6-methoxy-1,4-benzoquinone | cytosol | 2.1.1.- | - | -
rxn04674 | S-Adenosyl-L-methionine + Demethylphylloquinone => S-Adenosyl-homocysteine + H+ + Vitamin K1 | cytosol | 2.1.1.- | - | -
rxn05024 | H+ + Succinylbenzoyl-CoA => H2O + 1,4-Dihydroxy-2-naphthoyl-CoA | cytosol | 4.1.3.36 | - | -
rxn06831: s-adenosylmethione:2-demethylmenaquinol methyltransferase | S-Adenosyl-L-methionine + H+ + 2dmmq7 => S-Adenosyl-homocysteine + mql7 | cytosol | 2.1.1.- | - | -